AGORA2 Salmonella enterica subsp enterica serovar Kentucky str CVM29188: Glycerophospholipid metabolism (part 2 of 2)
Organism: Salmonella enterica subsp enterica serovar Kentucky str CVM29188
199 reactions and 73 genes.

101. isotetradecanoyl-phosphatidate cytidylyltransferase (DASYNI14), EC 2.7.7.41
   CTP + H+ + 1,2-diisotetradecanoyl-sn-glycerol 3-phosphate (12-methyl-tridecanoyl, iso-C14) → CDP-1,2-diisotetradecanoylglycerol (12-methyl-tridecanoyl, iso-C14) + Diphosphate  (cytosol)
   Genes: WP_000922422.1 or SEKA_RS27135
   MetaNetX MNXR80503

102. isotetradecanoyl-CDPdiacylglycerolsn-glycerol-3-phosphate 3-phosphatidyltransferase (PGSAI14), EC 2.7.8.5
   CDP-1,2-diisotetradecanoylglycerol (12-methyl-tridecanoyl, iso-C14) + Glycerol 3-phosphate → CMP + H+ + Phosphatidylglycerophosphate (12-methyltridecanoyl, iso-C14)  (cytosol)
   Genes: WP_001160192.1 or SEKA_RS13970
   MetaNetX MNXR28718

103. isotetradecanoyl-Phosphatidylglycerophosphate phosphohydrolase (PGPPI14), EC 3.1.3.27
   H2O + Phosphatidylglycerophosphate (12-methyltridecanoyl, iso-C14) → Phosphatidylglycerol (12-methyltridecanoyl, iso-C14) + phosphate  (cytosol)
   Genes: (WP_000154063.1 or SEKA_RS28075) or (SEKA_RS12680 or WP_000948651.1)
   MetaNetX MNXR28724

104. isotetradecanoyl-CDPdiacylglycerol-serine O-phosphatidyltransferase (PSSAI14), EC 2.7.8.8
   CDP-1,2-diisotetradecanoylglycerol (12-methyl-tridecanoyl, iso-C14) + L-serine → CMP + H+ + Phosphatidylserine (12-methyl-tridecanoyl, iso-C14)  (cytosol)
   Genes: SEKA_RS17140
   MetaNetX MNXR28685

105. isotetradecanoyl-phosphatidylserine decarboxylase (PSDI14), EC 4.1.1.65
   H+ + Phosphatidylserine (12-methyl-tridecanoyl, iso-C14) → CO2 + Phosphatidylethanolamine (12-methyl-tridecanoyl, iso-C14)  (cytosol)
   Genes: SEKA_RS24895
   MetaNetX MNXR28691

106. isopentadecanoyl-glycerol-3-phosphate O-acyltransferase (G3PATI15), EC 2.3.1.15
   Glycerol 3-phosphate + H+ + fa3coa,Iso-C15:0 CoA Isopentadecanoyl-CoA → 1-isopentadecanoyl-sn-glycerol 3-phosphate (13-methyl-tetradecanoyl, iso-C15) + CoA  (cytosol)
   Genes: (SEKA_RS24335 or WP_001272784.1) or (SEKA_RS19540 and SEKA_RS10170)
   MetaNetX MNXR28665

107. isopentadecanoyl-1-acylglycerol-3-phosphate O-acyltransferase (ACOAAGPATI15), EC 2.3.1.51
   1-isopentadecanoyl-sn-glycerol 3-phosphate (13-methyl-tetradecanoyl, iso-C15) + fa3coa,Iso-C15:0 CoA Isopentadecanoyl-CoA → CoA + H+ + 1,2-diisopentadecanoyl-sn-glycerol 3-phosphate (13-methyl-tetradecanoyl, iso-C15)  (cytosol)
   Genes: WP_000965730.1 or SEKA_RS19350
   MetaNetX MNXR28674

108. isopentadecanoyl-phosphatidate cytidylyltransferase (DASYNI15), EC 2.7.7.41
   CTP + H+ + 1,2-diisopentadecanoyl-sn-glycerol 3-phosphate (13-methyl-tetradecanoyl, iso-C15) → CDP-1,2-diisopentadecanoylglycerol (13-methyl-tetradecanoyl, iso-C15) + Diphosphate  (cytosol)
   Genes: WP_000922422.1 or SEKA_RS27135
   MetaNetX MNXR80504

109. isopentadecanoyl-CDPdiacylglycerolsn-glycerol-3-phosphate 3-phosphatidyltransferase (PGSAI15), EC 2.7.8.5
   CDP-1,2-diisopentadecanoylglycerol (13-methyl-tetradecanoyl, iso-C15) + Glycerol 3-phosphate → CMP + H+ + Phosphatidylglycerophosphate (13-methyltetradecanoyl, iso-C15)  (cytosol)
   Genes: WP_001160192.1 or SEKA_RS13970
   MetaNetX MNXR28719

110. isopentadecanoyl-Phosphatidylglycerophosphate phosphohydrolase (PGPPI15), EC 3.1.3.27
   H2O + Phosphatidylglycerophosphate (13-methyltetradecanoyl, iso-C15) → Phosphatidylglycerol (13-methyltetradecanoyl, iso-C15) + phosphate  (cytosol)
   Genes: (WP_000154063.1 or SEKA_RS28075) or (SEKA_RS12680 or WP_000948651.1)
   MetaNetX MNXR28725

111. isopentadecanoyl-CDPdiacylglycerol-serine O-phosphatidyltransferase (PSSAI15), EC 2.7.8.8
   CDP-1,2-diisopentadecanoylglycerol (13-methyl-tetradecanoyl, iso-C15) + L-serine → CMP + H+ + Phosphatidylserine (13-methyl-tetradecanoyl, iso-C15)  (cytosol)
   Genes: SEKA_RS17140
   MetaNetX MNXR28686

112. isopentadecanoyl-phosphatidylserine decarboxylase (PSDI15), EC 4.1.1.65
   H+ + Phosphatidylserine (13-methyl-tetradecanoyl, iso-C15) → CO2 + Phosphatidylethanolamine (13-methyl-tetradecanoyl, iso-C15)  (cytosol)
   Genes: SEKA_RS24895
   MetaNetX MNXR28692

113. isohexadecanoyl-glycerol-3-phosphate O-acyltransferase (G3PATI16), EC 2.3.1.15
   Glycerol 3-phosphate + H+ + fa6coa,Iso-C16:0 CoA Isohexadecanoyl-CoA → 1-isohexadecanoyl-sn-glycerol 3-phosphate (14-methyl-pentadecanoyl, iso-C16) + CoA  (cytosol)
   Genes: (WP_001272784.1 or SEKA_RS24335) or (SEKA_RS19540 and SEKA_RS10170)
   MetaNetX MNXR28667

114. isohexadecanoyl-1-acylglycerol-3-phosphate O-acyltransferase (ACOAAGPATI16), EC 2.3.1.51
   1-isohexadecanoyl-sn-glycerol 3-phosphate (14-methyl-pentadecanoyl, iso-C16) + fa6coa,Iso-C16:0 CoA Isohexadecanoyl-CoA → CoA + H+ + 1,2-diisohexadecanoyl-sn-glycerol 3-phosphate (14-methyl-pentadecanoyl, iso-C16)  (cytosol)
   Genes: SEKA_RS19350 or WP_000965730.1
   MetaNetX MNXR28676

115. isohexadecanoyl-phosphatidate cytidylyltransferase (DASYNI16), EC 2.7.7.41
   CTP + H+ + 1,2-diisohexadecanoyl-sn-glycerol 3-phosphate (14-methyl-pentadecanoyl, iso-C16) → CDP-1,2-diisohexadecanoylglycerol (14-methyl-pentadecanoyl, iso-C16) + Diphosphate  (cytosol)
   Genes: SEKA_RS27135 or WP_000922422.1
   MetaNetX MNXR80506

116. isohexadecanoyl-CDPdiacylglycerolsn-glycerol-3-phosphate 3-phosphatidyltransferase (PGSAI16), EC 2.7.8.5
   CDP-1,2-diisohexadecanoylglycerol (14-methyl-pentadecanoyl, iso-C16) + Glycerol 3-phosphate → CMP + H+ + Phosphatidylglycerophosphate (14-methylpentadecanoyl, iso-C16)  (cytosol)
   Genes: SEKA_RS13970 or WP_001160192.1
   MetaNetX MNXR28721

117. isohexadecanoyl-Phosphatidylglycerophosphate phosphohydrolase (PGPPI16), EC 3.1.3.27
   H2O + Phosphatidylglycerophosphate (14-methylpentadecanoyl, iso-C16) → Phosphatidylglycerol (14-methylpentadecanoyl, iso-C16) + phosphate  (cytosol)
   Genes: (WP_000154063.1 or SEKA_RS28075) or (SEKA_RS12680 or WP_000948651.1)
   MetaNetX MNXR28727

118. isohexadecanoyl-CDPdiacylglycerol-serine O-phosphatidyltransferase (PSSAI16), EC 2.7.8.8
   CDP-1,2-diisohexadecanoylglycerol (14-methyl-pentadecanoyl, iso-C16) + L-serine → CMP + H+ + Phosphatidylserine (14-methyl-pentadecanoyl, iso-C16)  (cytosol)
   Genes: SEKA_RS17140
   MetaNetX MNXR28688

119. isohexadecanoyl-phosphatidylserine decarboxylase (PSDI16), EC 4.1.1.65
   H+ + Phosphatidylserine (14-methyl-pentadecanoyl, iso-C16) → CO2 + Phosphatidylethanolamine (14-methyl-pentadecanoyl, iso-C16)  (cytosol)
   Genes: SEKA_RS24895
   MetaNetX MNXR28694

120. isoheptadecanoyl-glycerol-3-phosphate O-acyltransferase (G3PATI17), EC 2.3.1.15
   Glycerol 3-phosphate + fa11coa, Iso-C17:0 CoA Isoheptadecanoyl-CoA → 1-isoheptadecanoyl-sn-glycerol 3-phosphate (15-methyl-hexadecanoyl, iso-C17) + CoA  (cytosol)
   Genes: (WP_001272784.1 or SEKA_RS24335) or (SEKA_RS19540 and SEKA_RS10170)
   MetaNetX MNXR28662

121. isoheptadecanoyl-1-acylglycerol-3-phosphate O-acyltransferase (ACOAAGPATI17), EC 2.3.1.51
   1-isoheptadecanoyl-sn-glycerol 3-phosphate (15-methyl-hexadecanoyl, iso-C17) + fa11coa, Iso-C17:0 CoA Isoheptadecanoyl-CoA → CoA + 1,2-diisoheptadecanoyl-sn-glycerol 3-phosphate (15-methyl-hexadecanoyl, iso-C17)  (cytosol)
   Genes: WP_000965730.1 or SEKA_RS19350
   MetaNetX MNXR28672

122. isoheptadecanoyl-phosphatidate cytidylyltransferase (DASYNI17), EC 2.7.7.41
   CTP + H+ + 1,2-diisoheptadecanoyl-sn-glycerol 3-phosphate (15-methyl-hexadecanoyl, iso-C17) → CDP-1,2-diisoheptadecanoylglycerol (15-methyl-hexadecanoyl, iso-C17) + Diphosphate  (cytosol)
   Genes: WP_000922422.1 or SEKA_RS27135
   MetaNetX MNXR80501

123. isoheptadecanoyl-CDPdiacylglycerolsn-glycerol-3-phosphate 3-phosphatidyltransferase (PGSAI17), EC 2.7.8.5
   CDP-1,2-diisoheptadecanoylglycerol (15-methyl-hexadecanoyl, iso-C17) + Glycerol 3-phosphate → CMP + H+ + Phosphatidylglycerophosphate (15-methyl-hexadecanoyl, iso-C17)  (cytosol)
   Genes: WP_001160192.1 or SEKA_RS13970
   MetaNetX MNXR28716

124. isoheptadecanoyl-Phosphatidylglycerophosphate phosphohydrolase (PGPPI17), EC 3.1.3.27
   H2O + Phosphatidylglycerophosphate (15-methyl-hexadecanoyl, iso-C17) → Phosphatidylglycerol (15-methyl-hexadecanoyl, iso-C17) + phosphate  (cytosol)
   Genes: (WP_000154063.1 or SEKA_RS28075) or (WP_000948651.1 or SEKA_RS12680)
   MetaNetX MNXR28722

125. isoheptadecanoyl-CDPdiacylglycerol-serine O-phosphatidyltransferase (PSSAI17), EC 2.7.8.8
   CDP-1,2-diisoheptadecanoylglycerol (15-methyl-hexadecanoyl, iso-C17) + L-serine → CMP + H+ + Phosphatidylserine (15-methyl-hexadecanoyl, iso-C17)  (cytosol)
   Genes: SEKA_RS17140
   MetaNetX MNXR28683

126. isoheptadecanoyl-phosphatidylserine decarboxylase (PSDI17), EC 4.1.1.65
   H+ + Phosphatidylserine (15-methyl-hexadecanoyl, iso-C17) → CO2 + Phosphatidylethanolamine (15-methyl-hexadecanoyl, iso-C17)  (cytosol)
   Genes: SEKA_RS24895
   MetaNetX MNXR28689

127. Glycerol-3-Phosphate Dehydrogenase (NAD) (G3PD1), EC 1.1.1.94
   Glycerol 3-phosphate + NAD+ ⇌ Dihydroxyacetone phosphate + H+ + NADH  (cytosol)
   Genes: SEKA_RS21875 or SEKA_RS21875
   MetaNetX MNXR2438

128. Alkaline Phosphatase (ALKP), EC 3.1.3.1
   Dihydroxyacetone phosphate + H2O → glycerone + phosphate  (cytosol)
   Genes: WP_000985580.1 or WP_000217910.1 or WP_029412315.1
   MetaNetX MNXR662

129. Acyl-CoA:glycerone-phosphate O-acyltransferase (GPOAT)
   Acyl coenzyme A + Dihydroxyacetone phosphate ⇌ 1-acylglycerone 3-phosphate(2-) + CoA + H+  (cytosol)
   Genes: WP_001122767.1 or SEKA_RS24080

130. glycerol-3-phosphate dehydrogenase (NADP) (G3PD2), EC 1.1.1.94
   Glycerol 3-phosphate + NADP+ → Dihydroxyacetone phosphate + H+ + NADPH  (cytosol)
   Genes: SEKA_RS21875 or SEKA_RS21875
   Rhea 11099; KEGG R00844; MetaNetX MNXR99877

131. glycerol-3-phosphate dehydrogenase (ubiquinone-8) (G3PD5), EC 1.1.99.5
   Glycerol 3-phosphate + Ubiquinone-8 → Dihydroxyacetone phosphate + Ubiquinol-8  (cytosol)
   Genes: WP_000448183.1
   MetaNetX MNXR69074

132. glycerol-3-phosphate dehydrogenase (menaquinone-8) (G3PD6), EC 1.1.99.5
   Glycerol 3-phosphate + Menaquinone 8 → Dihydroxyacetone phosphate + Menaquinol 8  (cytosol)
   Genes: SEKA_RS21040 or ((SEKA_RS15570 or WP_000667152.1) and SEKA_RS15565)
   MetaNetX MNXR26706

133. glycerol-3-phosphate dehydrogenase (demethylmenaquinone-8) (G3PD7), EC 1.1.99.5
   2-Demethylmenaquinone 8 + Glycerol 3-phosphate → 2-Demethylmenaquinol 8 + Dihydroxyacetone phosphate  (cytosol)
   Genes: SEKA_RS21040 or (SEKA_RS15565 and (SEKA_RS15570 or WP_000667152.1))
   MetaNetX MNXR69075

134. glycerol 3 phosphate dehydrogenase FAD irreversible (G3PD8i)
   FAD + Glycerol 3-phosphate → Dihydroxyacetone phosphate + FADH2  (cytosol)
   Genes: (WP_000667152.1 or SEKA_RS15570) or SEKA_RS21040 or SEKA_RS15565 or WP_000448183.1

135. Phosphatidylserine syntase (n-C14:0) (PSSA140), EC 2.7.8.8
   CDP-1,2-ditetradecanoylglycerol + L-serine → CMP + H+ + phosphatidylserine (ditetradecanoyl, n-C14:0)  (cytosol)
   Genes: SEKA_RS17140
   MetaNetX MNXR69813

136. Phosphatidylserine decarboxylase (n-C14:0) (PSD140), EC 4.1.1.65
   H+ + phosphatidylserine (ditetradecanoyl, n-C14:0) → CO2 + phosphatidylethanolamine (ditetradecanoyl, n-C14:0)  (cytosol)
   Genes: SEKA_RS24895
   MetaNetX MNXR69802

137. N-Acyl-L-amino-acid amidohydrolase (ALAAH)
   N-Acyl-L-amino acid + H2O ⇌ R total + H+ + L-2-Amino acid  (cytosol)
   Genes: WP_001277821.1

138. CDP-choline:1-alkyl-2-acetylglycerol cholinephosphotransferase (CDPCCPT)
   1-Alkyl-2-acetyl-sn-glycerol + CDPcholine ⇌ 2-Acetyl-1-alkyl-sn-glycero-3-phosphocholine + CMP + H+  (cytosol)
   Genes: WP_000052221.1

139. 6-carboxyhexanoate-CoA ligase (CHCOAL), EC 6.2.1.14
   ATP + CoA + Pimelate → AMP + Pimeloyl-CoA + Diphosphate  (cytosol)
   MetaNetX MNXR1141

140. diacylglycerol kinase (n-C12:0) (DAGK120), EC 2.7.1.107
   1,2-Diacyl-sn-glycerol (didodecanoyl, n-C12:0) + ATP → ADP + H+ + 1,2-didodecanoyl-sn-glycerol 3-phosphate  (cytosol)
   Genes: SEKA_RS24340 or WP_000002900.1
   MetaNetX MNXR94179

141. diacylglycerol kinase (n-C14:0) (DAGK140), EC 2.7.1.107
   1,2-Diacyl-sn-glycerol (ditetradecanoyl, n-C14:0) + ATP → ADP + H+ + 1,2-ditetradecanoyl-sn-glycerol 3-phosphate  (cytosol)
   Genes: WP_000002900.1 or SEKA_RS24340
   MetaNetX MNXR94180

142. diacylglycerol kinase (n-C14:1) (DAGK141), EC 2.7.1.107
   1,2-Diacyl-sn-glycerol (ditetradec-7-enoyl, n-C14:1) + ATP → ADP + H+ + 1,2-ditetradec-7-enoyl-sn-glycerol 3-phosphate  (cytosol)
   Genes: SEKA_RS24340 or WP_000002900.1
   MetaNetX MNXR94181

143. diacylglycerol kinase (n-C16:0) (DAGK160), EC 2.7.1.107
   1,2-Diacyl-sn-glycerol (dihexadecanoyl, n-C16:0) + ATP → ADP + H+ + 1,2-dihexadecanoyl-sn-glycerol 3-phosphate  (cytosol)
   Genes: SEKA_RS24340 or WP_000002900.1
   MetaNetX MNXR82117

144. diacylglycerol kinase (n-C16:1) (DAGK161), EC 2.7.1.107
   1,2-Diacyl-sn-glycerol (dihexadec-9-enoyl, n-C16:1) + ATP → ADP + H+ + 1,2-dihexadec-9-enoyl-sn-glycerol 3-phosphate  (cytosol)
   Genes: SEKA_RS24340 or WP_000002900.1
   MetaNetX MNXR94182

145. diacylglycerol kinase (n-C18:0) (DAGK180), EC 2.7.1.107
   1,2-Diacyl-sn-glycerol (dioctadecanoyl, n-C18:0) + ATP → ADP + H+ + 1,2-dioctadecanoyl-sn-glycerol 3-phosphate  (cytosol)
   Genes: SEKA_RS24340 or WP_000002900.1
   MetaNetX MNXR94183

146. diacylglycerol kinase (n-C18:1) (DAGK181), EC 2.7.1.107
   1,2-Diacyl-sn-glycerol (dioctadec-11-enoyl, n-C18:1) + ATP → ADP + H+ + 1,2-dioctadec-11-enoyl-sn-glycerol 3-phosphate  (cytosol)
   Genes: SEKA_RS24340 or WP_000002900.1
   MetaNetX MNXR94184

147. Ethanolamine-Phosphate Cytidylyltransferase (EPCTX), EC 2.7.7.14
   (2-Aminoethyl)phosphonate + CTP + H+ → CMP-2-aminoethylphosphonate + Diphosphate  (cytosol)
   Genes: SEKA_RS07985

148. Glycerophosphodiester Phosphodiesterase (Glycerophosphocholine) (GPDDA1), EC 3.1.4.2, 3.1.4.46
   sn-Glycero-3-phosphocholine + H2O → Choline + Glycerol 3-phosphate + H+  (cytosol)
   Genes: (WP_000073542.1 or WP_000858954.1 or SEKA_RS21170) or SEKA_RS15555
   Rhea 16064; KEGG R01030; MetaNetX MNXR100410

149. Choline dehydrogenase (NADP) (CHOLDH)
   Choline + NADP+ ⇌ betaine aldehyde + H+ + NADPH  (cytosol)
   Genes: SEKA_RS25450 or WP_000645184.1 or SEKA_RS12865 or WP_000864930.1 or SEKA_RS08810 or WP_000152563.1 or SEKA_RS11990

150. Phosphatidylcholine:Sterol O-Acyltransferase (HMR_0634), EC 2.3.1.43
   cholesterol + Phosphatidylcholine → lysophosphatidylcholine + cholesterol ester  (cytosol)
   Genes: SEKA_RS08665 or WP_000118951.1
   Rhea 21207; KEGG R02114

151. Lysolecithin 2,3-acylmutase (LPCHOL23AM)
   2-Acyl-Sn-Glycero-3-Phosphocholine ⇌ lysophosphatidylcholine  (cytosol)
   Genes: WP_000071169.1 or SEKA_RS19945

152. anteisoheptadecanoyl-Diacylglycerol kinase (IAHDGK), EC 2.7.1.107
   1,2-Dianteisoheptadecanoyl-sn-glycerol + ATP → ADP + H+ + 1,2-dianteisoheptadecanoyl-sn-glycerol 3-phosphate (14-methyl-hexadecanoyl, anteiso-C17)  (cytosol)
   Genes: SEKA_RS24340 or WP_000002900.1
   MetaNetX MNXR28711

153. anteisopentadecanoyl-Diacylglycerol kinase (IAPDGK), EC 2.7.1.107
   1,2-Dianteisopentadecanoyl-sn-glycerol + ATP → ADP + H+ + 1,2-dianteisopentadecanoyl-sn-glycerol 3-phosphate (12-methyl-tetradecanoyl, anteiso-C15)  (cytosol)
   Genes: WP_000002900.1 or SEKA_RS24340
   MetaNetX MNXR28714

154. isoheptadecanoyl-Diacylglycerol kinase (IHDGK), EC 2.7.1.107
   1,2-Diisoheptadecanoyl-sn-glycerol + ATP → ADP + H+ + 1,2-diisoheptadecanoyl-sn-glycerol 3-phosphate (15-methyl-hexadecanoyl, iso-C17)  (cytosol)
   Genes: WP_000002900.1 or SEKA_RS24340
   MetaNetX MNXR28710

155. isohexadecanoyl-Diacylglycerol kinase (IHXDGK), EC 2.7.1.107
   1,2-Diisohexadecanoyl-sn-glycerol + ATP → ADP + H+ + 1,2-diisohexadecanoyl-sn-glycerol 3-phosphate (14-methyl-pentadecanoyl, iso-C16)  (cytosol)
   Genes: SEKA_RS24340 or WP_000002900.1
   MetaNetX MNXR28715

156. isopentadecanoyl-Diacylglycerol kinase (IPDGK), EC 2.7.1.107
   1,2-Diisopentadecanoyl-sn-glycerol + ATP → ADP + H+ + 1,2-diisopentadecanoyl-sn-glycerol 3-phosphate (13-methyl-tetradecanoyl, iso-C15)  (cytosol)
   Genes: WP_000002900.1 or SEKA_RS24340
   MetaNetX MNXR28713

157. isotetradecanoyl-Diacylglycerol kinase (ITDGK), EC 2.7.1.107
   1,2-Diisotetradecanoyl-sn-glycerol + ATP → ADP + H+ + 1,2-diisotetradecanoyl-sn-glycerol 3-phosphate (12-methyl-tridecanoyl, iso-C14)  (cytosol)
   Genes: SEKA_RS24340 or WP_000002900.1
   MetaNetX MNXR28712

158. Lysophospholipase L1 (2-acylglycerophosphoethanolamine, n-C12:0) (LPLIPAL1E120), EC 3.1.1.5
   1-Acyl-sn-glycero-3-phosphoethanolamine (n-C12:0) + H2O → laurate + sn-Glycero-3-phosphoethanolamine + H+  (cytosol)
   Genes: SEKA_RS23065 or WP_000487685.1
   MetaNetX MNXR94194

159. Glycerophosphodiester phosphodiesterase (Glycerophosphoethanolamine) (GPDDA2), EC 3.1.4.46
   sn-Glycero-3-phosphoethanolamine + H2O → Ethanolamine + Glycerol 3-phosphate + H+  (cytosol)
   Genes: (WP_000858954.1 or SEKA_RS21170 or WP_000073542.1) or SEKA_RS15555
   MetaNetX MNXR2803

160. Lysophospholipase L1 (2-acylglycerophosphoethanolamine, n-C14:0) (LPLIPAL1E140), EC 3.1.1.5
   1-Acyl-sn-glycero-3-phosphoethanolamine (n-C14:0) + H2O → sn-Glycero-3-phosphoethanolamine + H+ + tetradecanoate (n-C14:0)  (cytosol)
   Genes: SEKA_RS23065 or WP_000487685.1
   MetaNetX MNXR3277

161. Lysophospholipase L1 (2-acylglycerophosphoethanolamine, n-C14:1) (LPLIPAL1E141), EC 3.1.1.5
   1-Acyl-sn-glycero-3-phosphoethanolamine (n-C14:1) + H2O → sn-Glycero-3-phosphoethanolamine + H+ + tetradecenoate (n-C14:1)  (cytosol)
   Genes: SEKA_RS23065 or WP_000487685.1
   MetaNetX MNXR94195

162. Lysophospholipase L1 (2-acylglycerophosphoethanolamine, n-C16:0) (LPLIPAL1E160), EC 3.1.1.5
   1-Acyl-sn-glycero-3-phosphoethanolamine (n-C16:0) + H2O → sn-Glycero-3-phosphoethanolamine + H+ + Hexadecanoate (n-C16:0)  (cytosol)
   Genes: WP_000487685.1 or SEKA_RS23065
   MetaNetX MNXR3279

163. Lysophospholipase L1 (2-acylglycerophosphoethanolamine, n-C16:1) (LPLIPAL1E161), EC 3.1.1.5
   1-Acyl-sn-glycero-3-phosphoethanolamine (n-C16:1) + H2O → sn-Glycero-3-phosphoethanolamine + H+ + Hexadecenoate (n-C16:1)  (cytosol)
   Genes: SEKA_RS23065 or WP_000487685.1
   MetaNetX MNXR94196

164. Lysophospholipase L1 (2-acylglycerophosphoethanolamine, n-C18:0) (LPLIPAL1E180), EC 3.1.1.5
   1-Acyl-sn-glycero-3-phosphoethanolamine (n-C18:0) + H2O → sn-Glycero-3-phosphoethanolamine + H+ + octadecanoate (n-C18:0)  (cytosol)
   Genes: WP_000487685.1 or SEKA_RS23065
   MetaNetX MNXR80382

165. Lysophospholipase L1 (2-acylglycerophosphoethanolamine, n-C18:1) (LPLIPAL1E181), EC 3.1.1.5
   1-Acyl-sn-glycero-3-phosphoethanolamine (n-C18:1) + H2O → sn-Glycero-3-phosphoethanolamine + H+ + octadecenoate (n-C18:1)  (cytosol)
   Genes: SEKA_RS23065 or WP_000487685.1
   MetaNetX MNXR80383

166. Lysophospholipase L1 (2-acylglycerophosphoglycerol, n-C12:0) (LPLIPAL1G120), EC 3.1.1.5
   1-Acyl-sn-glycero-3-phosphoglycerol (n-C12:0) + H2O → laurate + Glycerophosphoglycerol + H+  (cytosol)
   Genes: WP_000487685.1 or SEKA_RS23065
   MetaNetX MNXR94197

167. Glycerophosphodiester phosphodiesterase (Glycerophosphoglycerol) (GPDDA4), EC 3.1.4.46
   Glycerophosphoglycerol + H2O → Glycerol 3-phosphate + Glycerol + H+  (cytosol)
   Genes: (WP_000073542.1 or WP_000858954.1 or SEKA_RS21170) or SEKA_RS15555
   MetaNetX MNXR69183

168. Lysophospholipase L1 (2-acylglycerophosphoglycerol, n-C14:0) (LPLIPAL1G140), EC 3.1.1.5
   1-Acyl-sn-glycero-3-phosphoglycerol (n-C14:0) + H2O → Glycerophosphoglycerol + H+ + tetradecanoate (n-C14:0)  (cytosol)
   Genes: SEKA_RS23065 or WP_000487685.1
   MetaNetX MNXR94198

169. Lysophospholipase L1 (2-acylglycerophosphoglycerol, n-C14:1) (LPLIPAL1G141), EC 3.1.1.5
   1-Acyl-sn-glycero-3-phosphoglycerol (n-C14:1) + H2O → Glycerophosphoglycerol + H+ + tetradecenoate (n-C14:1)  (cytosol)
   Genes: WP_000487685.1 or SEKA_RS23065
   MetaNetX MNXR94199

170. Lysophospholipase L1 (2-acylglycerophosphoglycerol, n-C16:0) (LPLIPAL1G160), EC 3.1.1.5
   1-Acyl-sn-glycero-3-phosphoglycerol (n-C16:0) + H2O → Glycerophosphoglycerol + H+ + Hexadecanoate (n-C16:0)  (cytosol)
   Genes: SEKA_RS23065 or WP_000487685.1
   MetaNetX MNXR94200

171. Lysophospholipase L1 (2-acylglycerophosphoglycerol, n-C16:1) (LPLIPAL1G161), EC 3.1.1.5
   1-Acyl-sn-glycero-3-phosphoglycerol (n-C16:1) + H2O → Glycerophosphoglycerol + H+ + Hexadecenoate (n-C16:1)  (cytosol)
   Genes: WP_000487685.1 or SEKA_RS23065
   MetaNetX MNXR94201

172. Lysophospholipase L1 (2-acylglycerophosphoglycerol, n-C18:0) (LPLIPAL1G180), EC 3.1.1.5
   1-Acyl-sn-glycero-3-phosphoglycerol (n-C18:0) + H2O → Glycerophosphoglycerol + H+ + octadecanoate (n-C18:0)  (cytosol)
   Genes: SEKA_RS23065 or WP_000487685.1
   MetaNetX MNXR94202

173. Lysophospholipase L1 (2-acylglycerophosphoglycerol, n-C18:1) (LPLIPAL1G181), EC 3.1.1.5
   1-Acyl-sn-glycero-3-phosphoglycerol (n-C18:1) + H2O → Glycerophosphoglycerol + H+ + octadecenoate (n-C18:1)  (cytosol)
   Genes: SEKA_RS23065 or WP_000487685.1
   MetaNetX MNXR69346

174. Lysophospholipase L2 (2-acylglycerophosphotidate, n-C12:0) (LPLIPAL2A120), EC 3.1.1.5
   2-dodecanoyl-sn-glycerol 3-phosphate + H2O → laurate + Glycerol 3-phosphate + 2 H+  (cytosol)
   Genes: SEKA_RS23065 or WP_000487685.1
   MetaNetX MNXR69347

175. Lysophospholipase L2 (2-acylglycerophosphotidate, n-C14:0) (LPLIPAL2A140), EC 3.1.1.5
   2-tetradecanoyl-sn-glycerol 3-phosphate + H2O → Glycerol 3-phosphate + 2 H+ + tetradecanoate (n-C14:0)  (cytosol)
   Genes: WP_000487685.1 or SEKA_RS23065
   MetaNetX MNXR69348

176. Lysophospholipase L2 (2-acylglycerophosphotidate, n-C14:1) (LPLIPAL2A141), EC 3.1.1.5
   2-tetradec-7-enoyl-sn-glycerol 3-phosphate + H2O → Glycerol 3-phosphate + 2 H+ + tetradecenoate (n-C14:1)  (cytosol)
   Genes: SEKA_RS23065 or WP_000487685.1
   MetaNetX MNXR69349

177. Lysophospholipase L2 (2-acylglycerophosphotidate, n-C16:0) (LPLIPAL2A160), EC 3.1.1.5
   2-hexadecanoyl-sn-glycerol 3-phosphate + H2O → Glycerol 3-phosphate + 2 H+ + Hexadecanoate (n-C16:0)  (cytosol)
   Genes: WP_000487685.1 or SEKA_RS23065
   MetaNetX MNXR83224

178. Lysophospholipase L2 (2-acylglycerophosphotidate, n-C16:1) (LPLIPAL2A161), EC 3.1.1.5
   2-hexadec-9-enoyl-sn-glycerol 3-phosphate + H2O → Glycerol 3-phosphate + 2 H+ + Hexadecenoate (n-C16:1)  (cytosol)
   Genes: SEKA_RS23065 or WP_000487685.1
   MetaNetX MNXR80385

179. Lysophospholipase L2 (2-acylglycerophosphotidate, n-C18:0) (LPLIPAL2A180), EC 3.1.1.5
   2-octadecanoyl-sn-glycerol 3-phosphate + H2O → Glycerol 3-phosphate + 2 H+ + octadecanoate (n-C18:0)  (cytosol)
   Genes: WP_000487685.1 or SEKA_RS23065
   MetaNetX MNXR83225

180. Lysophospholipase L2 (2-acylglycerophosphotidate, n-C18:1) (LPLIPAL2A181), EC 3.1.1.5
   2-octadec-11-enoyl-sn-glycerol 3-phosphate + H2O → Glycerol 3-phosphate + 2 H+ + octadecenoate (n-C18:1)  (cytosol)
   Genes: WP_000487685.1 or SEKA_RS23065
   MetaNetX MNXR69352

181. Lysophospholipase L2 (2-acylglycerophosphoethanolamine, n-C12:0) (LPLIPAL2E120), EC 3.1.1.5
   2-Acyl-sn-glycero-3-phosphoethanolamine (n-C12:0) + H2O → laurate + sn-Glycero-3-phosphoethanolamine + H+  (cytosol)
   Genes: SEKA_RS23065 or WP_000487685.1
   MetaNetX MNXR94217

182. Lysophospholipase L2 (2-acylglycerophosphoethanolamine, n-C14:0) (LPLIPAL2E140), EC 3.1.1.5
   2-Acyl-sn-glycero-3-phosphoethanolamine (n-C14:0) + H2O → sn-Glycero-3-phosphoethanolamine + H+ + tetradecanoate (n-C14:0)  (cytosol)
   Genes: WP_000487685.1 or SEKA_RS23065
   MetaNetX MNXR3312

183. Lysophospholipase L2 (2-acylglycerophosphoethanolamine, n-C14:1) (LPLIPAL2E141), EC 3.1.1.5
   2-Acyl-sn-glycero-3-phosphoethanolamine (n-C14:1) + H2O → sn-Glycero-3-phosphoethanolamine + H+ + tetradecenoate (n-C14:1)  (cytosol)
   Genes: SEKA_RS23065 or WP_000487685.1
   MetaNetX MNXR94218

184. Lysophospholipase L2 (2-acylglycerophosphoethanolamine, n-C16:0) (LPLIPAL2E160), EC 3.1.1.5
   2-Acyl-sn-glycero-3-phosphoethanolamine (n-C16:0) + H2O → sn-Glycero-3-phosphoethanolamine + H+ + Hexadecanoate (n-C16:0)  (cytosol)
   Genes: WP_000487685.1 or SEKA_RS23065
   MetaNetX MNXR69370

185. Lysophospholipase L2 (2-acylglycerophosphoethanolamine, n-C16:1) (LPLIPAL2E161), EC 3.1.1.5
   2-Acyl-sn-glycero-3-phosphoethanolamine (n-C16:1) + H2O → sn-Glycero-3-phosphoethanolamine + H+ + Hexadecenoate (n-C16:1)  (cytosol)
   Genes: WP_000487685.1 or SEKA_RS23065
   MetaNetX MNXR94219

186. Lysophospholipase L2 (2-acylglycerophosphoethanolamine, n-C18:0) (LPLIPAL2E180), EC 3.1.1.5
   2-Acyl-sn-glycero-3-phosphoethanolamine (n-C18:0) + H2O → sn-Glycero-3-phosphoethanolamine + H+ + octadecanoate (n-C18:0)  (cytosol)
   Genes: WP_000487685.1 or SEKA_RS23065
   MetaNetX MNXR69371

187. Lysophospholipase L2 (2-acylglycerophosphoethanolamine, n-C18:1) (LPLIPAL2E181), EC 3.1.1.5
   2-Acyl-sn-glycero-3-phosphoethanolamine (n-C18:1) + H2O → sn-Glycero-3-phosphoethanolamine + H+ + octadecenoate (n-C18:1)  (cytosol)
   Genes: WP_000487685.1 or SEKA_RS23065
   MetaNetX MNXR94220

188. Lysophospholipase L2 (2-acylglycerophosphoglycerol, n-C12:0) (LPLIPAL2G120), EC 3.1.1.5
   2-Acyl-sn-glycero-3-phosphoglycerol (n-C12:0) + H2O → laurate + Glycerophosphoglycerol + H+  (cytosol)
   Genes: WP_000487685.1 or SEKA_RS23065
   MetaNetX MNXR94221

189. Lysophospholipase L2 (2-acylglycerophosphoglycerol, n-C14:0) (LPLIPAL2G140), EC 3.1.1.5
   2-Acyl-sn-glycero-3-phosphoglycerol (n-C14:0) + H2O → Glycerophosphoglycerol + H+ + tetradecanoate (n-C14:0)  (cytosol)
   Genes: WP_000487685.1 or SEKA_RS23065
   MetaNetX MNXR94222

190. Lysophospholipase L2 (2-acylglycerophosphoglycerol, n-C14:1) (LPLIPAL2G141), EC 3.1.1.5
   2-Acyl-sn-glycero-3-phosphoglycerol (n-C14:1) + H2O → Glycerophosphoglycerol + H+ + tetradecenoate (n-C14:1)  (cytosol)
   Genes: SEKA_RS23065 or WP_000487685.1
   MetaNetX MNXR94223

191. Lysophospholipase L2 (2-acylglycerophosphoglycerol, n-C16:0) (LPLIPAL2G160), EC 3.1.1.5
   2-Acyl-sn-glycero-3-phosphoglycerol (n-C16:0) + H2O → Glycerophosphoglycerol + H+ + Hexadecanoate (n-C16:0)  (cytosol)
   Genes: SEKA_RS23065 or WP_000487685.1
   MetaNetX MNXR94224

192. Lysophospholipase L2 (2-acylglycerophosphoglycerol, n-C16:1) (LPLIPAL2G161), EC 3.1.1.5
   2-Acyl-sn-glycero-3-phosphoglycerol (n-C16:1) + H2O → Glycerophosphoglycerol + H+ + Hexadecenoate (n-C16:1)  (cytosol)
   Genes: SEKA_RS23065 or WP_000487685.1
   MetaNetX MNXR94225

193. Lysophospholipase L2 (2-acylglycerophosphoglycerol, n-C18:0) (LPLIPAL2G180), EC 3.1.1.5
   2-Acyl-sn-glycero-3-phosphoglycerol (n-C18:0) + H2O → Glycerophosphoglycerol + H+ + octadecanoate (n-C18:0)  (cytosol)
   Genes: SEKA_RS23065 or WP_000487685.1
   MetaNetX MNXR94226

194. Lysophospholipase L2 (2-acylglycerophosphoglycerol, n-C18:1) (LPLIPAL2G181), EC 3.1.1.5
   2-Acyl-sn-glycero-3-phosphoglycerol (n-C18:1) + H2O → Glycerophosphoglycerol + H+ + octadecenoate (n-C18:1)  (cytosol)
   Genes: SEKA_RS23065 or WP_000487685.1
   MetaNetX MNXR94227

195. Serine-phosphoethanolamine ethanolaminephosphohydrolase (SERPEAPH)
   H2O + Serine phosphoethanolamine ⇌ O-phosphonatoethanaminium(1-) + H+ + L-serine  (cytosol)
   Genes: SEKA_RS06305 or SEKA_RS29070 or SEKA_RS30090 or SEKA_RS05115

196. Phosphoethanolamine Cytidyltransferase (PETHCT), EC 2.7.7.14
   CTP + O-phosphonatoethanaminium(1-) + H+ → CDP-ethanolamine(1-) + Diphosphate  (cytosol)
   Genes: SEKA_RS07985
   Rhea 24595; KEGG R02038; MetaNetX MNXR102498

197. Alkyl Acylglycerol Phosphoethanolamine Transferase (AGLPET)
   1-alkyl 2-acylglycerol + CDP-ethanolamine(1-) + H+ → 1-alkyl 2-acylglycerol 3-phosphoethanolamine + CMP + H2O  (cytosol)
   Genes: WP_000964138.1 or SEKA_RS26575

198. S-Adenosyl-L-Methionine:Ethanolamine-Phosphate N-Methyltransferase (r0480), EC 2.1.1.103
   S-Adenosyl-L-methionine + O-phosphonatoethanaminium(1-) ⇌ N-methylethanolaminium phosphate(1-) + S-Adenosyl-L-homocysteine + H+  (cytosol)
   Genes: WP_000138962.1
   KEGG R02037; MetaNetX MNXR105345

199. CTP:N-methylethanolamine-phosphate cytidylyltransferase (MEAPCT)
   N-methylethanolaminium phosphate(1-) + CTP + H+ ⇌ CDP-N-methylethanolamine + Diphosphate  (cytosol)
   Genes: SEKA_RS18140 or WP_000741653.1